AGORA2 Cutibacterium acnes HL096PA2, a genome-scale metabolic model of Cutibacterium acnes HL096PA2: subsystems with one or two reactions

Carbon fixation pathways in prokaryotes
- 3-hydroxypropanoyl-CoA(4-) ⇌ H2O + acryloyl-CoA(4-) in the cytosol. 3-Hydroxypropionyl-CoA hydro-lyase, encoded by WP_002515985.1.

Aminobenzoate degradation
- 4-nitrophenyl phosphate(2-) + H2O → H+ + phosphate + 4-Hydroxynitrobenzene, p-Nitrophenol in the cytosol. 4-Nitrophenyl phosphate phosphohydrolase (EC 3.1.3.1, 3.1.3.2, 3.1.3.41), encoded by WP_002515940.1 or WP_002515873.1 or WP_002513310.1 or WP_002515785.1.

Plant polysaccharide degradation
- Apigenin 7-O-beta-D-glucoside + UDP-apiose ⇌ Apigenin 7-O-[beta-D-apiosyl-(1->2)-beta-D-glucoside] + H+ + UDP in the cytosol. UDP-apiose:apigenin 7-O-beta-D-glucoside 2-O-beta-D-apiofuranosyltransferase, encoded by HMPREF9338_RS09270.
- H2O + Sucrose → D-Fructose + D-glucose in the cytosol. sucrose hydrolyzing enzyme (EC 3.2.1.26), encoded by (WP_002520218.1 or HMPREF9338_RS06375) or HMPREF9338_RS07760.

Butanoate metabolism
- crotonoyl-CoA(4-) + H+ + NADH ⇌ Butanoyl-CoA + NAD+ in the cytosol. acyl-CoA dehydrogenase (butanoyl-CoA) (EC 1.3.8.1), encoded by HMPREF9338_RS01135.
- (R)-Acetoin + CoA + NAD+ ⇌ Acetaldehyde + Acetyl-CoA + H+ + NADH in the cytosol. acetoin dehydrogenase complex (EC 2.3.1.190), no gene assigned.

Polycyclic aromatic hydrocarbon degradation
- cis-1,2-Anthracenediol + NAD+ ⇌ 1,2-Anthracenediol + H+ + NADH in the cytosol. anthracene cis-1,2-dihydrodiol:NAD+ 1,2-oxidoreductase, encoded by WP_002520249.1.

Ether lipid metabolism
- Acyl coenzyme A + 1-Alkenylglycerophosphocholine ⇌ Choline plasmalogen + CoA + H+ in the cytosol. Acyl-CoA:1-O-alk-1-enyl-glycero-3-phosphocholine 2-O-acyltransferase, encoded by WP_002517543.1.

Stilbene, coumarine and lignin synthesis
- cis-beta-D-Glucosyl-2-hydroxycinnamate + H2O → cis-2-coumarate + D-glucose + H+ in the cytosol. Beta-D-Glucosyl-2-Coumarinate Glucohydrolase (EC 3.2.1.21), encoded by HMPREF9338_RS09795 or WP_002520480.1.

Atrazine degradation
- Biuret + H2O ⇌ Allophanate + Ammonium in the cytosol. biuret amidohydrolase, encoded by HMPREF9338_RS06735 or WP_002516961.1.
- Biuret + H2O + H+ ⇌ CO2 + Ammonium + Urea in the cytosol. Biuret amidohydrolase, encoded by HMPREF9338_RS06735 or WP_002516961.1.

C5-branched dibasic acid metabolism
- (3S)-Citryl-CoA ⇌ Acetyl-CoA + H+ + Oxaloacetate in the cytosol. (3S)-citryl-CoA oxaloacetate-lyase (acetyl-CoA-forming), encoded by WP_002517973.1 or HMPREF9338_RS01375.

Oxidative phosphorylation
- 4 H+ [cytosol] + 0.5 O2 [cytosol] + Ubiquinol-8 [cytosol] → H2O [cytosol] + 4 H+ [extracellular space] + Ubiquinone-8 [cytosol]. Cytochrome Cbb3 oxidase (Ubiquinol) (EC 1.10.3.10), encoded by 765058.3.1686_5.peg or 765058.3.1687_6.peg or 765058.3.1688_8.peg or 765058.3.1700_7.peg.
- H2O + Diphosphate → H+ + 2 phosphate in the cytosol. Inorganic Diphosphatase (EC 3.6.1.1), encoded by WP_002512977.1 or HMPREF9338_RS03280.

Cyanoamino acid metabolism
- Cyanoglucoside + H2O ⇌ Cyanohydrin + D-glucose in the cytosol. Cyanoglycoside glucohydrolase, encoded by WP_002520480.1 or HMPREF9338_RS09795.
- (Z)-Phenylacetaldehyde oxime ⇌ Benzyl cyanide + H2O in the cytosol. (Z)-phenylacetaldehyde-oxime hydro-lyase, encoded by WP_002515851.1 or WP_002517508.1 or HMPREF9338_RS01465.

Benzoate degradation
- 2-Carboxy-2,5-dihydro-5-oxofuran-2-acetate + H+ → 5-Oxo-4,5-dihydrofuran-2-acetate + CO2 in the cytosol. 4-carboxymuconolactone decarboxylase (EC 4.1.1.44), encoded by WP_002516614.1.

Toluene degradation
- 4-Methylmuconolactone ⇌ 3-Methylmuconolactone in the cytosol. 4-Carboxymethyl-4-methylbut-2-en-1,4-olide methylmutase, encoded by WP_002516520.1.

Nicotine degradation
- 2,3-Dimethylmalate ⇌ Propionate + Pyruvate in the cytosol. 2,3-Dimethylmalate pyruvate-lyase, encoded by WP_002547827.1.

Steroid metabolism
- 11-deoxycorticosterone ⇌ 20-Hydroxy-3-oxopregn-4-en-21-al in the cytosol. 11-Deoxycorticosterone ketol-isomerase, encoded by HMPREF9338_RS07765 or WP_015588689.1 or HMPREF9338_RS07770.

Alkaloid synthesis
- ecgonine ⇌ pseudoecgonine in the cytosol. Ecgonine Isomerase, cytoplasmic, encoded by HMPREF9338_RS01450.

Heparan sulfate degradation
- H2O + Lactulose → D-Fructose + D-Galactose in the cytosol. B-galactosidase (Lactulose), encoded by 765058.3.2488_12.peg.

tRNA Charging
- L-Glutamyl-tRNA(Glu) + H+ + NADPH → L-Glutamate 1-semialdehyde + NADP+ + tRNA (Glu) in the cytosol. glutamyl-tRNA reductase (EC 1.2.1.70), encoded by HMPREF9338_RS03510 or WP_002519990.1.
- ATP + L-glutamate + tRNA (Glu) → AMP + L-Glutamyl-tRNA(Glu) + Diphosphate in the cytosol. Glutamyl-tRNA synthetase (EC 6.1.1.17), encoded by HMPREF9338_RS11320.

Geraniol degradation
- H2O + NAD+ + trans-Citral ⇌ Geranic acid + 2 H+ + NADH in the cytosol. geranial:NAD+ oxidoreductase, encoded by HMPREF9338_RS03560 or WP_011183651.1.

Tetrahydrobiopterin metabolism
- GTP + H2O → 7,8-dihydroneopterin 3-triphosphate(4-) + Formate + H+ in the cytosol. GTP Cyclohydrolase I (EC 3.5.4.16), encoded by 765058.3.679_1.peg.
- 4a-hydroxytetrahydrobiopterin → 6,7-dihydrobiopterin + H2O in the cytosol. Tetrahydrobiopterin-4A-Carbinolamine Dehydratase, encoded by WP_002517162.1.

Glycosphingolipid metabolism
- gibberellin A1(1-) + H2O → GA2 + D-Galactose in the cytosol. Beta-Galactosidase (EC 3.2.1.23), encoded by WP_002516535.1 or HMPREF9338_RS12120.

Ascorbate and aldarate metabolism
- L-gulono-1,4-lactone + H2O ⇌ L-gulonate + H+ in the cytosol. L-Gulono-1,4-lactone lactonohydrolase, encoded by WP_002520081.1 or WP_002534223.1.

Histone phosphorylation
- Protein serine ⇌ [Protein]-D-serine in the cytosol. [Protein]-L-serine epimerase, encoded by HMPREF9338_RS12250 or WP_002516150.1.

Limonene and pinene degradation
- cis-2-Methyl-5-isopropylhexa-2,5-dienal + H2O + NAD+ ⇌ cis-2-Methyl-5-isopropylhexa-2,5-dienoic acid + 2 H+ + NADH in the cytosol. cis-2-Methyl-5-isopropylhexa-2,5-dienal dehydrogenase, encoded by WP_011183651.1 or HMPREF9338_RS03560.
- H2O + NAD+ + trans-2-Methyl-5-isopropylhexa-2,5-dienal ⇌ 2 H+ + NADH + trans-2-Methyl-5-isopropylhexa-2,5-dienoic acid in the cytosol. trans-2-Methyl-5-isopropylhexa-2,5-dienal dehydrogenase, encoded by HMPREF9338_RS03560 or WP_011183651.1.

Nitrogen metabolism
- Ferricytochrome c + H2O + Nitric oxide ⇌ Ferrocytochrome C + 2 H+ + Nitrite in the cytosol. Cytochrome cd1 nitrite reductase (EC:1.7.2.1), encoded by 765058.3.466_43.peg.

Oxalate metabolism
- ATP + CoA + H+ + oxalate(2-) ⇌ AMP + oxalyl-CoA + Diphosphate in the cytosol. Oxalate:CoA ligase (AMP-forming) (EC 6.2.1.8), encoded by WP_002515055.1 or HMPREF9338_RS04025.

Vitamin A metabolism
- NAD+ + All-trans-Retinol ⇌ H+ + NADH + All-trans-Retinal in the cytosol. Retinol Dehydrogenase (All-Trans) (EC 1.1.1.1, 1.1.1.105), encoded by HMPREF9338_RS10010 or HMPREF9338_RS01910 or WP_002520445.1 or WP_002520084.1 or HMPREF9338_RS00240 or HMPREF9338_RS04665.
- All-trans-Retinol ⇌ 11-cis-retinol in the cytosol. Retinol Isomerase (11-Cis) (EC 5.2.1.7), encoded by WP_002515576.1.

Carbon fixation in photosynthetic organisms
- H2O + Sedoheptulose 1,7-bisphosphate → phosphate + Sedoheptulose 7-phosphate in the cytosol. Sedoheptulose 1,7-bisphosphate 1-phosphohydrolase, encoded by WP_002520563.1.

Taurine and hypotaurine metabolism
- L-arginine + Taurine ⇌ Ornithine + Taurocyamine in the cytosol. L-arginine:taurine amidinotransferase, encoded by HMPREF9338_RS04205 or WP_002520051.1.

ROS detoxification
- Hydrogen peroxide + Reduced thioredoxin → 2 H2O + Oxidized thioredoxin in the cytosol. hydrogen peroxide reductase (thioredoxin) (EC 1.11.1.7), encoded by HMPREF9338_RS04375 or WP_002517223.1 or HMPREF9338_RS01605 or WP_002519273.1.
- 2 Hydrogen peroxide → 2 H2O + O2 in the cytosol. Hydrogen-Peroxide:Hydrogen-Peroxide Oxidoreductase Ec:1.11.1.6, encoded by (WP_002519857.1 or HMPREF9338_RS02285) or (HMPREF9338_RS02285 or WP_002519857.1).

CoA catabolism
- N-[(R)-pantothenoyl]-L-cysteinate + ATP ⇌ N-((R)-4-Phosphopantothenoyl)-L-cysteine + ADP + H+ in the cytosol. ATP:Pantothenate 4-Phosphotransferase (EC 2.7.1.33), encoded by HMPREF9338_RS11635.

Bile acid synthesis
- NAD+ + 5beta-cholestane-3alpha,7alpha,26-triol ⇌ H+ + NADH + 3alpha,7alpha-dihydroxy-5beta-cholestan-26-al in the cytosol. Alcohol Dehydrogenase Bile Acid Biosynthesis, encoded by WP_002520084.1 or HMPREF9338_RS04665 or HMPREF9338_RS00240 or HMPREF9338_RS10010 or HMPREF9338_RS01910 or WP_002520445.1.